EMBL GEMs Clostridium botulinum A str ATCC 3502: Histidine metabolism
Organism: Clostridium botulinum A str ATCC 3502
10 reactions and 11 genes.
The model file names no subsystems; reactions are grouped by the subsystem or pathway that their identifiers have in BiGG, VMH, KEGG or MetaCyc, so a group may be only a fragment of its pathway.

1. Phosphoribosylpyrophosphate synthetase (PRPPS), EC 2.7.6.1
   ATP + Alpha-D-Ribose 5-phosphate <=> AMP + H+ + 5-Phospho-alpha-D-ribose 1-diphosphate  (cytosol)
   Genes: YP_001256025.1

2. ATP phosphoribosyltransferase (ATPPRT), EC 2.4.2.17
   ATP + 5-Phospho-alpha-D-ribose 1-diphosphate => Diphosphate + 1-(5-Phosphoribosyl)-ATP  (cytosol)
   Genes: YP_001254073.1

3. Phosphoribosyl-ATP pyrophosphatase (PRATPP), EC 3.6.1.31
   H2O + 1-(5-Phosphoribosyl)-ATP => H+ + Diphosphate + 1-(5-Phosphoribosyl)-AMP  (cytosol)
   Genes: YP_001254081.1

4. Phosphoribosyl-AMP cyclohydrolase (PRAMPC), EC 3.5.4.19
   H2O + 1-(5-Phosphoribosyl)-AMP => 1-(5-Phosphoribosyl)-5-[(5-phosphoribosylamino)methylideneamino]imidazole-4-carboxamide  (cytosol)
   Genes: YP_001254080.1

5. 1-(5-phosphoribosyl)-5-[(5-phosphoribosylamino)methylideneamino)imidazole-4-carboxamide isomerase (PRMICI), EC 5.3.1.16
   1-(5-Phosphoribosyl)-5-[(5-phosphoribosylamino)methylideneamino]imidazole-4-carboxamide <=> 5-[(5-phospho-1-deoxyribulos-1-ylamino)methylideneamino]-1-(5-phosphoribosyl)imidazole-4-carboxamide  (cytosol)
   Genes: YP_001254077.1

6. Imidazole-glycerol-3-phosphate synthase (IG3PS), EC 4.1.3.-
   L-Glutamine + 5-[(5-phospho-1-deoxyribulos-1-ylamino)methylideneamino]-1-(5-phosphoribosyl)imidazole-4-carboxamide => 5-Amino-1-(5-Phospho-D-ribosyl)imidazole-4-carboxamide + D-erythro-1-(Imidazol-4-yl)glycerol 3-phosphate + L-Glutamate + H+  (cytosol)
   Genes: YP_001254076.1 and YP_001254079.1

7. Imidazoleglycerol-phosphate dehydratase (IGPDH), EC 4.2.1.19
   D-erythro-1-(Imidazol-4-yl)glycerol 3-phosphate => H2O + 3-(Imidazol-4-yl)-2-oxopropyl phosphate  (cytosol)
   Genes: YP_001254075.1

8. Histidinol-phosphate transaminase (HSTPT), EC 2.6.1.9
   L-Glutamate + 3-(Imidazol-4-yl)-2-oxopropyl phosphate => 2-Oxoglutarate + L-Histidinol phosphate  (cytosol)
   Genes: YP_001254078.1

9. Histidinol-phosphatase (HISTP), EC 3.1.3.15
   H2O + L-Histidinol phosphate => L-Histidinol + Phosphate  (cytosol)
   Genes: YP_001255067.1

10. Histidinol dehydrogenase (HISTD), EC 1.1.1.23
   H2O + L-Histidinol + 2 Nicotinamide adenine dinucleotide => 3 H+ + L-Histidine + 2 Nicotinamide adenine dinucleotide - reduced  (cytosol)
   Genes: YP_001254074.1